Glyoxylate Metabolism in an organism or community that the file does not name
Subsystem of SRR9205560.asm1 (Gibbons-Lab/2021_microbiome_course_data), a genome-scale metabolic model of an organism or community that the file does not name. It holds 5 reactions and 3 genes.
The model file names no subsystems; reactions are grouped by the subsystem or pathway that their identifiers have in BiGG, VMH, KEGG or MetaCyc, so a group may be only a fragment of its pathway.

reaction | equation | compartment | EC | gene rule | PMID
DHGLYH: Dehydroglycine Hydratase | Dehydroglycine + H2O + H+ => Glyoxylate + Ammonium | cytosol | - | none (spontaneous) | -
GLXCL: Glyoxalate carboligase | 2 Glyoxylate + H+ => 2-Hydroxy-3-oxopropanoate + CO2 | cytosol | 4.1.1.47 | k141_15_13 | -
GLYCLTDx: Glycolate dehydrogenase (NAD) | Glyoxylate + H+ + NADH => Glycolate + NAD+ | cytosol | 1.1.1.26, 1.1.1.29, 1.1.1.79 | k141_190_334 | -
GLYCLTDy: Glycolate dehydrogenase (NADP) | Glyoxylate + H+ + NADPH => Glycolate + NADP+ | cytosol | 1.1.1.79 | k141_190_334 | -
GLYCK: Glycerate kinase | ATP + (R)-Glycerate => 3-Phospho-D-glycerate + ADP + H+ | cytosol | 2.7.1.31 | k141_52_314 | -